# Lipoic acid metabolism - Burkholderia pseudomallei TSV202
KEGG pathway but00785
Organism: Burkholderia pseudomallei TSV202 (Prokaryotes > Bacteria > Betaproteobacteria > Burkholderia)
Genes are placed on KEGG's reference pathway by orthology. The organism may not use every step.
Class: Metabolism > Metabolism of cofactors and vitamins

Pyruvate oxidation, pyruvate => acetyl-CoA (module M00307, complete in this genome)
Step 1: Pyruvate + Thiamin diphosphate => 2-(alpha-Hydroxyethyl)thiamine diphosphate. Pyruvate + Thiamin diphosphate <=> 2-(alpha-Hydroxyethyl)thiamine diphosphate + CO2 (R00014, EC 1.2.4.1). Catalysed by pyruvate dehydrogenase E1 component: aceE (X994_136), aceE (X994_5395).
Step 2: 2-(alpha-Hydroxyethyl)thiamine diphosphate + Enzyme N6-(lipoyl)lysine <=> [Dihydrolipoyllysine-residue acetyltransferase] S-acetyldihydrolipoyllysine + Thiamin diphosphate (R03270, EC 1.2.4.1). Catalysed by pyruvate dehydrogenase E1 component: aceE.
Step 3: [Dihydrolipoyllysine-residue acetyltransferase] S-acetyldihydrolipoyllysine => Acetyl-CoA + Enzyme N6-(dihydrolipoyl)lysine. Acetyl-CoA + Enzyme N6-(dihydrolipoyl)lysine <=> CoA + [Dihydrolipoyllysine-residue acetyltransferase] S-acetyldihydrolipoyllysine (R02569, EC 2.3.1.12). Catalysed by pyruvate dehydrogenase E2 component (dihydrolipoyllysine-residue acetyltransferase): aceF (X994_137).
  Alternative to steps 1-3: Pyruvate => Acetyl-CoA. Pyruvate + CoA + NAD+ <=> Acetyl-CoA + CO2 + NADH + H+ (R00209, EC 1.2.1.104). Catalysed by pyruvate dehydrogenase E1 component: aceE; dihydrolipoyl dehydrogenase: lpdA (X994_138), lpdA (X994_1085), lpdA (X994_4779); pyruvate dehydrogenase E2 component (dihydrolipoyllysine-residue acetyltransferase): aceF.
Step 4: Enzyme N6-(dihydrolipoyl)lysine <=> Enzyme N6-(lipoyl)lysine. Enzyme N6-(dihydrolipoyl)lysine + NAD+ <=> Enzyme N6-(lipoyl)lysine + NADH + H+ (R07618, EC 1.8.1.4). Catalysed by dihydrolipoyl dehydrogenase: lpdA.

Lipoic acid biosynthesis, plants and bacteria, octanoyl-ACP => dihydrolipoyl-E2/H (module M00881, complete in this genome)
Step 1: Octanoyl-[acp] => [Lipoyl-carrier protein E2]-N6-octanoyl-L-lysine. Octanoyl-[acp] + Lipoyl-carrier protein E2 <=> [Lipoyl-carrier protein E2]-N6-octanoyl-L-lysine + Acyl-carrier protein (R12427, EC 2.3.1.181). Catalysed by lipoyl(octanoyl) transferase: lipB (X994_2284).
Step 2: [Lipoyl-carrier protein E2]-N6-octanoyl-L-lysine => Enzyme N6-(dihydrolipoyl)lysine. [Lipoyl-carrier protein E2]-N6-octanoyl-L-lysine + [Fe-S] cluster scaffold protein carrying a [4Fe-4S]2+ cluster + 2 S-Adenosyl-L-methionine + 2 Reduced [2Fe-2S] ferredoxin + 8 H+ <=> Enzyme N6-(dihydrolipoyl)lysine + [Fe-S] cluster scaffold protein + 2 Hydrogen sulfide + 4 Fe2+ + 2 L-Methionine + 2 5'-Deoxyadenosine + 2 Oxidized [2Fe-2S] ferredoxin (R12423, EC 2.8.1.8). Catalysed by lipoyl synthase: lipA (X994_2283).
Step 3: From the substrate of step 1: Octanoyl-[acp] => [Glycine cleavage system H]-N6-octanoyl-L-lysine. Octanoyl-[acp] + Glycine cleavage system H <=> [Glycine cleavage system H]-N6-octanoyl-L-lysine + Acyl-carrier protein (R12428, EC 2.3.1.181). Catalysed by lipoyl(octanoyl) transferase: lipB.
Step 4: [Glycine cleavage system H]-N6-octanoyl-L-lysine => Dihydrolipoylprotein. [Glycine cleavage system H]-N6-octanoyl-L-lysine + [Fe-S] cluster scaffold protein carrying a [4Fe-4S]2+ cluster + 2 S-Adenosyl-L-methionine + 2 Reduced [2Fe-2S] ferredoxin + 8 H+ <=> Dihydrolipoylprotein + [Fe-S] cluster scaffold protein + 2 Hydrogen sulfide + 4 Fe2+ + 2 L-Methionine + 2 5'-Deoxyadenosine + 2 Oxidized [2Fe-2S] ferredoxin (R12424, EC 2.8.1.8). Catalysed by lipoyl synthase: lipA.

Glycine cleavage system (module M00621, complete in this genome)
Step 1: Glycine + Lipoylprotein <=> [Protein]-S8-aminomethyldihydrolipoyllysine + CO2 (R03425, EC 1.4.4.2). Catalysed by glycine cleavage system P protein (glycine dehydrogenase): gcvP (X994_2739).
Step 2: [Protein]-S8-aminomethyldihydrolipoyllysine + Tetrahydrofolate <=> Dihydrolipoylprotein + 5,10-Methylenetetrahydrofolate + Ammonia (R04125, EC 2.1.2.10). Catalysed by glycine cleavage system T protein (aminomethyltransferase): gcvT (X994_2741).
Step 3: Dihydrolipoylprotein <=> Lipoylprotein. Dihydrolipoylprotein + NAD+ <=> Lipoylprotein + NADH + H+ (R03815, EC 1.8.1.4). Catalysed by dihydrolipoyl dehydrogenase: lpdA.
Step 4: From the substrate of step 2: Glycine + Tetrahydrofolate => Ammonia + 5,10-Methylenetetrahydrofolate. Glycine + Tetrahydrofolate + NAD+ <=> 5,10-Methylenetetrahydrofolate + Ammonia + CO2 + NADH + H+ (R01221, EC 1.4.1.27). Catalysed by glycine cleavage system P protein (glycine dehydrogenase): gcvP; dihydrolipoyl dehydrogenase: lpdA; glycine cleavage system T protein (aminomethyltransferase): gcvT; glycine cleavage system H protein: gcvH (X994_2740).

Further reactions
  Links Enzyme N6-(dihydrolipoyl)lysine + 2-Methylpropanoyl-CoA and [Dihydrolipoyllysine-residue (2-methylpropanoyl)transferase] S-(2-methylpropanoyl)dihydrolipoyllysine. 2-Methylpropanoyl-CoA + Enzyme N6-(dihydrolipoyl)lysine <=> CoA + [Dihydrolipoyllysine-residue (2-methylpropanoyl)transferase] S-(2-methylpropanoyl)dihydrolipoyllysine (R02662, EC 2.3.1.168). Catalysed by 2-oxoisovalerate dehydrogenase E2 component (dihydrolipoyl transacylase): bkdB (X994_4778).
  Links Enzyme N6-(dihydrolipoyl)lysine + (S)-2-Methylbutanoyl-CoA and [Dihydrolipoyllysine-residue (2-methylpropanoyl)transferase] S-(2-methylbutanoyl)dihydrolipoyllysine. (S)-2-Methylbutanoyl-CoA + Enzyme N6-(dihydrolipoyl)lysine <=> CoA + [Dihydrolipoyllysine-residue (2-methylpropanoyl)transferase] S-(2-methylbutanoyl)dihydrolipoyllysine (R03174, EC 2.3.1.168). Catalysed by 2-oxoisovalerate dehydrogenase E2 component (dihydrolipoyl transacylase): bkdB.
  Links Enzyme N6-(dihydrolipoyl)lysine + 3-Methylbutanoyl-CoA and [Dihydrolipoyllysine-residue (2-methylpropanoyl)transferase] S-(3-methylbutanoyl)dihydrolipoyllysine. 3-Methylbutanoyl-CoA + Enzyme N6-(dihydrolipoyl)lysine <=> CoA + [Dihydrolipoyllysine-residue (2-methylpropanoyl)transferase] S-(3-methylbutanoyl)dihydrolipoyllysine (R04097, EC 2.3.1.168). Catalysed by 2-oxoisovalerate dehydrogenase E2 component (dihydrolipoyl transacylase): bkdB.
  2-Oxoglutarate + Thiamin diphosphate => 3-Carboxy-1-hydroxypropyl-ThPP. 2-Oxoglutarate + Thiamin diphosphate <=> 3-Carboxy-1-hydroxypropyl-ThPP + CO2 (R00621, EC 1.2.4.2). Catalysed by 2-oxoglutarate dehydrogenase E1 component: sucA (X994_1087).
  3-Carboxy-1-hydroxypropyl-ThPP + Enzyme N6-(lipoyl)lysine <=> [Dihydrolipoyllysine-residue succinyltransferase] S-succinyldihydrolipoyllysine + Thiamin diphosphate (R03316, EC 1.2.4.2). Catalysed by 2-oxoglutarate dehydrogenase E1 component: sucA.
  Links Thiamin diphosphate + 3-Methyl-2-oxobutanoic acid and 2-Methyl-1-hydroxypropyl-ThPP. 3-Methyl-2-oxobutanoic acid + Thiamin diphosphate <=> 2-Methyl-1-hydroxypropyl-ThPP + CO2 (R07599, EC 1.2.4.4). Catalysed by 2-oxoisovalerate dehydrogenase E1 component subunit alpha: bkdA1 (X994_4776); 2-oxoisovalerate dehydrogenase E1 component subunit beta: bkdA2 (X994_4777).
  Links 2-Methyl-1-hydroxypropyl-ThPP + Enzyme N6-(lipoyl)lysine and Thiamin diphosphate + [Dihydrolipoyllysine-residue (2-methylpropanoyl)transferase] S-(2-methylpropanoyl)dihydrolipoyllysine. 2-Methyl-1-hydroxypropyl-ThPP + Enzyme N6-(lipoyl)lysine <=> [Dihydrolipoyllysine-residue (2-methylpropanoyl)transferase] S-(2-methylpropanoyl)dihydrolipoyllysine + Thiamin diphosphate (R07600, EC 1.2.4.4). Catalysed by 2-oxoisovalerate dehydrogenase E1 component subunit alpha: bkdA1; 2-oxoisovalerate dehydrogenase E1 component subunit beta: bkdA2.
  Links Thiamin diphosphate + 4-Methyl-2-oxopentanoate and 3-Methyl-1-hydroxybutyl-ThPP. 4-Methyl-2-oxopentanoate + Thiamin diphosphate <=> 3-Methyl-1-hydroxybutyl-ThPP + CO2 (R07601, EC 1.2.4.4). Catalysed by 2-oxoisovalerate dehydrogenase E1 component subunit alpha: bkdA1; 2-oxoisovalerate dehydrogenase E1 component subunit beta: bkdA2.
  Links 3-Methyl-1-hydroxybutyl-ThPP + Enzyme N6-(lipoyl)lysine and Thiamin diphosphate + [Dihydrolipoyllysine-residue (2-methylpropanoyl)transferase] S-(3-methylbutanoyl)dihydrolipoyllysine. 3-Methyl-1-hydroxybutyl-ThPP + Enzyme N6-(lipoyl)lysine <=> [Dihydrolipoyllysine-residue (2-methylpropanoyl)transferase] S-(3-methylbutanoyl)dihydrolipoyllysine + Thiamin diphosphate (R07602, EC 1.2.4.4). Catalysed by 2-oxoisovalerate dehydrogenase E1 component subunit alpha: bkdA1; 2-oxoisovalerate dehydrogenase E1 component subunit beta: bkdA2.
  Links Thiamin diphosphate + (S)-3-Methyl-2-oxopentanoic acid and 2-Methyl-1-hydroxybutyl-ThPP. (S)-3-Methyl-2-oxopentanoic acid + Thiamin diphosphate <=> 2-Methyl-1-hydroxybutyl-ThPP + CO2 (R07603, EC 1.2.4.4). Catalysed by 2-oxoisovalerate dehydrogenase E1 component subunit alpha: bkdA1; 2-oxoisovalerate dehydrogenase E1 component subunit beta: bkdA2.
  Links 2-Methyl-1-hydroxybutyl-ThPP + Enzyme N6-(lipoyl)lysine and Thiamin diphosphate + [Dihydrolipoyllysine-residue (2-methylpropanoyl)transferase] S-(2-methylbutanoyl)dihydrolipoyllysine. 2-Methyl-1-hydroxybutyl-ThPP + Enzyme N6-(lipoyl)lysine <=> [Dihydrolipoyllysine-residue (2-methylpropanoyl)transferase] S-(2-methylbutanoyl)dihydrolipoyllysine + Thiamin diphosphate (R07604, EC 1.2.4.4). Catalysed by 2-oxoisovalerate dehydrogenase E1 component subunit alpha: bkdA1; 2-oxoisovalerate dehydrogenase E1 component subunit beta: bkdA2.
  [Dihydrolipoyllysine-residue succinyltransferase] S-glutaryldihydrolipoyllysine => Enzyme N6-(dihydrolipoyl)lysine + Glutaryl-CoA. Glutaryl-CoA + Enzyme N6-(dihydrolipoyl)lysine <=> CoA + [Dihydrolipoyllysine-residue succinyltransferase] S-glutaryldihydrolipoyllysine (R02571, EC 2.3.1.61). Catalysed by 2-oxoglutarate dehydrogenase E2 component (dihydrolipoamide succinyltransferase): sucB (X994_1086).
  [Dihydrolipoyllysine-residue succinyltransferase] S-succinyldihydrolipoyllysine => Succinyl-CoA + Enzyme N6-(dihydrolipoyl)lysine. Succinyl-CoA + Enzyme N6-(dihydrolipoyl)lysine <=> CoA + [Dihydrolipoyllysine-residue succinyltransferase] S-succinyldihydrolipoyllysine (R02570, EC 2.3.1.61). Catalysed by 2-oxoglutarate dehydrogenase E2 component (dihydrolipoamide succinyltransferase): sucB.

Modules complete in this genome
  Glycine cleavage system (M00621)
  Pyruvate oxidation, pyruvate => acetyl-CoA (M00307)
  Lipoic acid biosynthesis, plants and bacteria, octanoyl-ACP => dihydrolipoyl-E2/H (M00881)
